One subsystem of Path2Models BMID000000140490, a genome-scale metabolic model of Rhodospirillum photometricum DSM 122: 23 reactions and 12 genes.
The model assigns no subsystems; reactions are grouped by the KEGG pathway of their KEGG reaction, so a group may be only a fragment of its pathway. Arrows are two-way because the pipeline did not curate directions.

- H2O + citraconate(2-) <=> D-erythro-3-methylmalate(2-) in the intracellular. R03898 (EC 4.2.1.35), encoded by RSPPHO_02108 or RSPPHO_02111.
- NADH(2-) + CO(2) + 2-oxobutanoate <=> D-erythro-3-methylmalate(2-) + NAD(+) in the intracellular. (2R,3S)-3-methylmalate:NAD+ oxidoreductase (EC 1.1.1.85, 1.1.1.n5), encoded by RSPPHO_00357.
- H(+) + NADH(2-) + (2S)-2-isopropyl-3-oxosuccinate(2-) <=> NAD(+) + (2R,3S)-3-isopropylmalate(2-) in the intracellular. 3-Isopropylmalate:NAD+ oxidoreductase (EC 1.1.1.85), encoded by RSPPHO_00357.
- (2R,3S)-3-isopropylmalate(2-) <=> 2-isopropylmaleate(2-) + H2O in the intracellular. 3-Isopropylmalate hydro-lyase (EC 4.2.1.33), encoded by RSPPHO_02108 or RSPPHO_02111.
- (2S)-2-isopropylmalate(2-) <=> 2-isopropylmaleate(2-) + H2O in the intracellular. 2-Isopropylmalate hydro-lyase (EC 4.2.1.33), encoded by RSPPHO_02108 or RSPPHO_02111.
- H(+) + NADH(2-) + NH4(+) + 4-methyl-2-oxopentanoate <=> L-leucine zwitterion + H2O + NAD(+) in the intracellular. L-leucine:NAD+ oxidoreductase (deaminating) (EC 1.4.1.9), encoded by RSPPHO_02087.
- 4-methyl-2-oxopentanoate + L-glutamate <=> L-leucine zwitterion + 2-oxoglutarate in the intracellular. L-Leucine:2-oxoglutarate aminotransferase (EC 2.6.1.42, 2.6.1.6, 2.6.1.67), encoded by RSPPHO_02087.
- 3-methyl-2-oxobutanoate + L-glutamate <=> L-valine zwitterion + 2-oxoglutarate in the intracellular. L-Valine:2-oxoglutarate aminotransferase (EC 2.6.1.42, 2.6.1.6), encoded by RSPPHO_02087.
- 2-oxoglutarate + L-isoleucine zwitterion <=> (S)-3-methyl-2-oxovalerate + L-glutamate in the intracellular. L-Isoleucine:2-oxoglutarate aminotransferase (EC 2.6.1.42, 2.6.1.67), encoded by RSPPHO_02087.
- H2O + (S)-3-methyl-2-oxovalerate <=> (2R,3R)-2,3-dihydroxy-3-methylpentanoate in the intracellular. (R)-2,3-Dihydroxy-3-methylpentanoate hydro-lyase (EC 4.2.1.9), encoded by RSPPHO_02690.
- H(+) + (R)-3-hydroxy-3-methyl-2-oxopentanoate + NADPH <=> (2R,3R)-2,3-dihydroxy-3-methylpentanoate + NADP(+) in the intracellular. (R)-2,3-Dihydroxy-3-methylpentanoate:NADP+ oxidoreductase (isomerizing) (EC 1.1.1.86), encoded by RSPPHO_01280.
- H(+) + 3-hydroxy-3-methyl-2-oxobutanoate + NADPH <=> NADP(+) + 2,3-dihydroxy-3-methylbutanoate in the intracellular. (R)-2,3-Dihydroxy-3-methylbutanoate:NADP+ oxidoreductase (isomerizing) (EC 1.1.1.86), encoded by RSPPHO_01280.
- 2,3-dihydroxy-3-methylbutanoate <=> H2O + 3-methyl-2-oxobutanoate in the intracellular. 2,3-Dihydroxy-3-methylbutanoate hydro-lyase (EC 4.2.1.9), encoded by RSPPHO_02690.
- H2O + acetyl-CoA(4-) + 3-methyl-2-oxobutanoate <=> H(+) + CoA + (2S)-2-isopropylmalate(2-) in the intracellular. acetyl-CoA:3-methyl-2-oxobutanoate C-acetyltransferase (thioester-hydrolysing, carboxymethyl-forming) (EC 2.3.3.13, 4.1.3.12), encoded by RSPPHO_01762 or RSPPHO_01938 or RSPPHO_03122.
- 3-methyl-2-oxobutanoate + L-alanine zwitterion <=> L-valine zwitterion + pyruvate in the intracellular. L-Valine:pyruvate aminotransferase (EC 2.6.1.66), encoded by RSPPHO_02087.
- H(+) + 2-oxobutanoate + pyruvate <=> (S)-2-hydroxy-2-ethyl-3-oxobutanoate + CO(2) in the intracellular. pyruvate:2-oxobutanoate acetaldehydetransferase (decarboxylating) (EC 2.2.1.6, 4.1.3.18), encoded by RSPPHO_00840 or RSPPHO_01278 or RSPPHO_01279.
- (S)-2-hydroxy-2-ethyl-3-oxobutanoate <=> (R)-3-hydroxy-3-methyl-2-oxopentanoate in the intracellular. (S)-2-Aceto-2-hydroxybutanoate:NADP+ oxidoreductase (isomerizing) (EC 1.1.1.86, 5.4.99.3), encoded by RSPPHO_01280.
- H(+) + 2 pyruvate <=> CO(2) + 2-acetyllactate in the intracellular. pyruvate:pyruvate acetaldehydetransferase (decarboxylating) (EC 2.2.1.6, 4.1.3.18), encoded by RSPPHO_00840 or RSPPHO_01278 or RSPPHO_01279.
- 3-hydroxy-3-methyl-2-oxobutanoate <=> 2-acetyllactate in the intracellular. 2-Acetolactate methylmutase (EC 1.1.1.86, 5.4.99.3), encoded by RSPPHO_01280.
- H(+) + (2S)-2-isopropyl-3-oxosuccinate(2-) <=> CO(2) + 4-methyl-2-oxopentanoate in the intracellular. R01652 (EC 1.1.1.85), encoded by RSPPHO_00357.
- H(+) + NADH(2-) + NH4(+) + 3-methyl-2-oxobutanoate <=> L-valine zwitterion + H2O + NAD(+) in the intracellular. L-Valine:NAD+ oxidoreductase(deaminating) (EC 1.4.1.23, 1.4.1.9), encoded by RSPPHO_02087.
- H2O + L-isoleucine zwitterion + NAD(+) <=> H(+) + NADH(2-) + NH4(+) + (S)-3-methyl-2-oxovalerate in the intracellular. L-Isoleucine:NAD+ oxidoreductase(deaminating) (EC 1.4.1.9), encoded by RSPPHO_02087.
- H2O + citraconate(2-) <=> D-citramalate(2-) in the intracellular. (R)-2-Methylmalate hydro-lyase (EC 4.2.1.35), encoded by RSPPHO_02108 or RSPPHO_02111.

Genes: RSPPHO_02087, RSPPHO_02108, RSPPHO_02111, RSPPHO_00357, RSPPHO_01280, RSPPHO_01762, RSPPHO_01938, RSPPHO_03122, RSPPHO_02690, RSPPHO_00840, RSPPHO_01278, RSPPHO_01279

Subsystem: Valine, leucine and isoleucine biosynthesis